A KEGG organism pathway
Organism: Corynebacterium pseudotuberculosis 42/02-A (Prokaryotes > Bacteria > Actinomycetota > Corynebacterium)
Derived from the reference map by orthology, which does not show that the pathway is active here.

Reactions:
- trans-3-Chloro-2-propene-1-ol => trans-3-Chloroallyl aldehyde. trans-3-Chloro-2-propene-1-ol + NAD+ <=> trans-3-Chloroallyl aldehyde + NADH + H+ (R05233, EC 1.1.1.1). Catalysed by alcohol dehydrogenase, propanol-preferring: adhA (Cp4202_1884).
- cis-3-Chloro-2-propene-1-ol => cis-3-Chloroallyl aldehyde. cis-3-Chloro-2-propene-1-ol + NAD+ <=> cis-3-Chloroallyl aldehyde + NADH + H+ (R05234, EC 1.1.1.1). Catalysed by alcohol dehydrogenase, propanol-preferring: adhA.

Name of this pathway: Chloroalkane and chloroalkene degradation - Corynebacterium pseudotuberculosis 42/02-A
KEGG pathway cos00625
Class: Metabolism > Xenobiotics biodegradation and metabolism
